Path2Models BMID000000141886: C5-Branched dibasic acid metabolism
Organism: Streptosporangium roseum (strain ATCC 12428 / DSM 43021 / JCM 3005 / NI 9100)
6 reactions and 12 genes.
The model assigns no subsystems; reactions are grouped by the KEGG pathway of their KEGG reaction, so a group may be only a fragment of its pathway. Arrows are two-way because the pipeline did not curate directions.

reaction | equation | compartment | EC | gene rule | PMID
R03898 | H2O + citraconate(2-) <=> D-erythro-3-methylmalate(2-) | intracellular | 4.2.1.35 | Sros_8017 or Sros_8018 | -
(2R,3S)-3-methylmalate:NAD+ oxidoreductase | NADH(2-) + CO(2) + 2-oxobutanoate <=> D-erythro-3-methylmalate(2-) + NAD(+) | intracellular | 1.1.1.85, 1.1.1.n5 | Sros_8042 | -
(R)-2-Methylmalate hydro-lyase | H2O + citraconate(2-) <=> D-citramalate(2-) | intracellular | 4.2.1.35 | Sros_8017 or Sros_8018 | -
pyruvate:pyruvate acetaldehydetransferase (decarboxylating) | H(+) + 2 pyruvate <=> CO(2) + 2-acetyllactate | intracellular | 2.2.1.6, 4.1.3.18 | Sros_8058 or Sros_8059 or Sros_8313 or MetaCyc_GI0V_8122_MONOMER or MetaCyc_GI0V_8123_MONOMER or MetaCyc_GI0V_8377_MONOMER | -
4-hydroxy-4-methyl-2-oxoglutarate pyruvate-lyase (pyruvate-forming) | 2 pyruvate <=> 4-hydroxy-4-methyl-2-oxoglutarate(2-) | intracellular | 4.1.3.17 | Sros_9409 | -
Itaconate:CoA ligase (ADP-forming) | CoA + itaconate(2-) + ATP <=> itaconyl-CoA(5-) + ADP + phosphate | intracellular | 6.2.1.5 | Sros_1243 or Sros_1244 | -